# Cardiolipin Biosynthesis CL(18:1(11Z)/20:4(5Z,8Z,11Z,14Z)/18:1(11Z)/22:6(4Z,7Z,10Z,13Z,16Z,19Z)) (SMP0094188, PW095209)

Organism: Rattus norvegicus
Category: Metabolite Pathway / Metabolic

## Summary
Cardiolipin (CL) is an important component of the inner mitochondrial membrane where it constitutes about 20% of the total lipid composition. It is essential for the optimal function of numerous enzymes that are involved in mitochondrial energy metabolism (Wikipedia). Cardiolipin biosynthesis occurs mainly in the mitochondria, but there also exists an alternative synthesis route for CDP-diacylglycerol that takes place in the endoplasmic reticulum. This second route may supplement this pathway. All membrane-localized enzymes are coloured dark green in the image. First, dihydroxyacetone phosphate (or glycerone phosphate) from glycolysis is used by the cytosolic enzyme glycerol-3-phosphate dehydrogenase [NAD(+)] to synthesize sn-glycerol 3-phosphate. Second, the mitochondrial outer membrane enzyme glycerol-3-phosphate acyltransferase esterifies an acyl-group to the sn-1 position of sn-glycerol 3-phosphate to form 1-acyl-sn-glycerol 3-phosphate (lysophosphatidic acid or LPA). Third, the enzyme 1-acyl-sn-glycerol-3-phosphate acyltransferase converts LPA into phosphatidic acid (PA or 1,2-diacyl-sn-glycerol 3-phosphate) by esterifying an acyl-group to the sn-2 position of the glycerol backbone. PA is then transferred to the inner mitochondrial membrane to continue cardiolipin synthesis. Fourth, magnesium-dependent phosphatidate cytidylyltransferase catalyzes the conversion of PA into CDP-diacylglycerol. Fifth, CDP-diacylglycerol--glycerol-3-phosphate 3-phosphatidyltransferase synthesizes phosphatidylglycerophosphate (PGP). Sixth, phosphatidylglycerophosphatase and protein-tyrosine phosphatase dephosphorylates PGP to form phosphatidylglycerol (PG). Last, cardiolipin synthase catalyzes the synthesis of cardiolipin by transferring a phosphatidyl group from a second CDP-diacylglycerol to PG. It requires a divalent metal cation cofactor.

## Reactions and transport
1. NADH + Dihydroxyacetone phosphate + Hydrogen Ion => NAD + Glycerol 3-phosphate; catalysed by Glycerol-3-phosphate dehydrogenase [NAD(+)], cytoplasmic (Gpd1l)
2. Glycerol 3-phosphate + cis-Vaccenoyl-CoA => Coenzyme A + LPA(18:1(11Z)/0:0); catalysed by Glycerol-3-phosphate acyltransferase 2, mitochondrial (Gpat2)
3. Arachidonyl-CoA + LPA(18:1(11Z)/0:0) => Coenzyme A + PA(18:1(11Z)/20:4(5Z,8Z,11Z,14Z)); catalysed by 1-acylglycerol-3-phosphate O-acyltransferase 1
4. Transport: PA(18:1(11Z)/20:4(5Z,8Z,11Z,14Z)) [Mitochondrial Outer Membrane] => PA(18:1(11Z)/20:4(5Z,8Z,11Z,14Z)) [Mitochondrial Inner Membrane]
5. Cytidine triphosphate + PA(18:1(11Z)/20:4(5Z,8Z,11Z,14Z)) => CDP-DG(18:1(11Z)/20:4(5Z,8Z,11Z,14Z)) + Pyrophosphate; catalysed by Phosphatidate cytidylyltransferase (Cds2); EC 2.7.7.41
6. CDP-DG(18:1(11Z)/20:4(5Z,8Z,11Z,14Z)) + Glycerol 3-phosphate => Cytidine monophosphate + PGP(18:1(11Z)/20:4(5Z,8Z,11Z,14Z)); catalysed by CDP-diacylglycerol--glycerol-3-phosphate 3-phosphatidyltransferase (Pgs1); EC 2.7.8.5
7. Water + PGP(18:1(11Z)/20:4(5Z,8Z,11Z,14Z)) => PG(18:1(11Z)/20:4(5Z,8Z,11Z,14Z)) + Phosphate; catalysed by Phosphatidylglycerophosphatase and protein-tyrosine phosphatase 1 (Ptpmt1)
8. PG(18:1(11Z)/20:4(5Z,8Z,11Z,14Z)) + CDP-DG(18:1(11Z)/22:6(4Z,7Z,10Z,13Z,16Z,19Z)) => Cytidine monophosphate + CL(18:1(11Z)/20:4(5Z,8Z,11Z,14Z)/18:1(11Z)/22:6(4Z,7Z,10Z,13Z,16Z,19Z)); catalysed by Cardiolipin synthase (CMP-forming) (Crls1)

## Linked pathways
Glycolysis via Dihydroxyacetone phosphate

## Proteins
Phosphatidate cytidylyltransferase (Cds2, G3V8W2); Phosphatidylglycerophosphatase and protein-tyrosine phosphatase 1 (Ptpmt1, G3V7B6); CDP-diacylglycerol--glycerol-3-phosphate 3-phosphatidyltransferase (Pgs1, D4A5W8); Cardiolipin synthase (CMP-forming) (Crls1, Q5U2V5); Glycerol-3-phosphate dehydrogenase [NAD(+)] (Gpd1l, D3ZAP9); Glycerol-3-phosphate acyltransferase 2, mitochondrial (Gpat2, D3ZI76); 1-acylglycerol-3-phosphate O-acyltransferase 1

## Metabolites
Arachidonyl-CoA; CDP-DG(18:1(11Z)/20:4(5Z,8Z,11Z,14Z)); CDP-DG(18:1(11Z)/22:6(4Z,7Z,10Z,13Z,16Z,19Z)); CL(18:1(11Z)/20:4(5Z,8Z,11Z,14Z)/18:1(11Z)/22:6(4Z,7Z,10Z,13Z,16Z,19Z)); Coenzyme A; Cytidine monophosphate; Cytidine triphosphate; Dihydroxyacetone phosphate; Glycerol 3-phosphate; Hydrogen Ion; LPA(18:1(11Z)/0:0); NAD; NADH; PA(18:1(11Z)/20:4(5Z,8Z,11Z,14Z)); PG(18:1(11Z)/20:4(5Z,8Z,11Z,14Z)); PGP(18:1(11Z)/20:4(5Z,8Z,11Z,14Z)); Phosphate; Pyrophosphate; Water; cis-Vaccenoyl-CoA

## References
PMID 15057822, PMID 22673903, PMID 15489334, PMID 15632090